Pathway: Biosynthesis of nucleotide sugars - Phycisphaera mikurensis
KEGG pathway phm01250
Organism: Phycisphaera mikurensis (Prokaryotes > Bacteria > Planctomycetota > Phycisphaera)
Derived from the reference map by orthology, which does not show that the pathway is active here.
Class: Pathway map

GDP-D-Rha4N biosynthesis, Fru-6P => GDP-D-Rha4N (module M01006, complete in this genome)
Step 1: D-Fructose 6-phosphate <=> D-Mannose 6-phosphate. D-Mannose 6-phosphate <=> D-Fructose 6-phosphate (R00772, EC 5.3.1.8). Catalysed by mannose-6-phosphate isomerase: pmi (PSMK_06150).
Step 2: D-Mannose 6-phosphate <=> D-Mannose 1-phosphate (R01818, EC 5.4.2.8). Catalysed by phosphomannomutase: PSMK_05610, PSMK_27380.
Step 3: D-Mannose 1-phosphate => GDP-mannose. GTP + D-Mannose 1-phosphate <=> Diphosphate + GDP-mannose (R00885, EC 2.7.7.13). Catalysed by mannose-1-phosphate guanylyltransferase: PSMK_04680; mannose-1-phosphate guanylyltransferase: PSMK_28660.
Step 4: GDP-mannose => GDP-4-dehydro-6-deoxy-D-mannose. GDP-mannose <=> GDP-4-dehydro-6-deoxy-D-mannose + H2O (R00888, EC 4.2.1.47). Catalysed by GDPmannose 4,6-dehydratase: gmd (PSMK_23130).
Step 5: GDP-4-dehydro-6-deoxy-D-mannose => GDP-4-amino-4,6-dideoxy-alpha-D-mannose. GDP-4-amino-4,6-dideoxy-alpha-D-mannose + 2-Oxoglutarate <=> GDP-4-dehydro-6-deoxy-D-mannose + L-Glutamate (R10460, EC 2.6.1.102). Catalysed by perosamine synthetase: PSMK_18740, PSMK_22190, PSMK_25250.

CMP-KDO biosynthesis, ribulose-5P => CMP-KDO (module M00063, complete in this genome)
Step 1: D-Ribulose 5-phosphate => D-Arabinose 5-phosphate. D-Arabinose 5-phosphate <=> D-Ribulose 5-phosphate (R01530, EC 5.3.1.13). Catalysed by arabinose-5-phosphate isomerase: PSMK_25700.
Step 2: D-Arabinose 5-phosphate => 3-Deoxy-D-manno-octulosonate 8-phosphate. 3-Deoxy-D-manno-octulosonate 8-phosphate + Orthophosphate <=> Phosphoenolpyruvate + D-Arabinose 5-phosphate + H2O (R03254, EC 2.5.1.55). Catalysed by 2-dehydro-3-deoxyphosphooctonate aldolase (KDO 8-P synthase): kdsA (PSMK_16120).
Step 3: 3-Deoxy-D-manno-octulosonate 8-phosphate => 3-Deoxy-D-manno-octulosonate. 3-Deoxy-D-manno-octulosonate 8-phosphate + H2O <=> 3-Deoxy-D-manno-octulosonate + Orthophosphate (R03350, EC 3.1.3.45). Catalysed by 3-deoxy-D-manno-octulosonate 8-phosphate phosphatase (KDO 8-P phosphatase): kdsC (PSMK_25690).
Step 4: 3-Deoxy-D-manno-octulosonate => CMP-3-deoxy-D-manno-octulosonate. CTP + 3-Deoxy-D-manno-octulosonate <=> Diphosphate + CMP-3-deoxy-D-manno-octulosonate (R03351, EC 2.7.7.38). Catalysed by 3-deoxy-manno-octulosonate cytidylyltransferase (CMP-KDO synthetase): kdsB (PSMK_04380).

dTDP-L-Rha biosynthesis, Glc-1P => dTDP-L-Rha (module M00793, complete in this genome)
Step 1: D-Glucose 1-phosphate => dTDP-glucose. dTTP + D-Glucose 1-phosphate <=> Diphosphate + dTDP-glucose (R02328, EC 2.7.7.24). Catalysed by glucose-1-phosphate thymidylyltransferase: rmlA (PSMK_04330).
Step 2: dTDP-glucose => dTDP-4-oxo-6-deoxy-D-glucose. dTDP-glucose <=> dTDP-4-oxo-6-deoxy-D-glucose + H2O (R06513, EC 4.2.1.46). Catalysed by dTDP-glucose 4,6-dehydratase: rmlB (PSMK_04210).
Step 3: dTDP-4-oxo-6-deoxy-D-glucose <=> dTDP-4-dehydro-beta-L-rhamnose (R06514, EC 5.1.3.13). Catalysed by dTDP-4-dehydrorhamnose 3,5-epimerase: rmlC (PSMK_02750), rmlC (PSMK_04190).
Step 4: dTDP-4-dehydro-beta-L-rhamnose => dTDP-L-rhamnose. dTDP-L-rhamnose + NADP+ <=> dTDP-4-dehydro-beta-L-rhamnose + NADPH + H+ (R02777, EC 1.1.1.133). Catalysed by dTDP-4-dehydrorhamnose reductase: rmlD (PSMK_04200), rmlD (PSMK_26490).

UDP-GlcA/GalA biosynthesis, UDP-Glc => UDP-GlcA => UDP-GalA (module M00999, complete in this genome)
Step 1: UDP-glucose => UDP-glucuronate. UDP-glucose + H2O + 2 NAD+ <=> UDP-glucuronate + 2 NADH + 2 H+ (R00286, EC 1.1.1.22). Catalysed by UDPglucose 6-dehydrogenase: ugd (PSMK_01450).
Step 2: UDP-glucuronate <=> UDP-D-galacturonate (R01385, EC 5.1.3.6). Catalysed by UDP-glucuronate 4-epimerase: PSMK_27050.

UDP-MurNAc biosynthesis, Fru-6P => UDP-MurNAc (module M00995, partly present)
Step 1: D-Fructose 6-phosphate => D-Glucosamine 6-phosphate. L-Glutamine + D-Fructose 6-phosphate <=> L-Glutamate + D-Glucosamine 6-phosphate (R00768, EC 2.6.1.16). Catalysed by glutamine---fructose-6-phosphate transaminase (isomerizing): glmS (PSMK_10170).
Step 2: D-Glucosamine 6-phosphate => alpha-D-Glucosamine 1-phosphate. Reaction R02060. No gene is listed for this step.
Step 3: alpha-D-Glucosamine 1-phosphate => N-Acetyl-alpha-D-glucosamine 1-phosphate. Acetyl-CoA + alpha-D-Glucosamine 1-phosphate <=> CoA + N-Acetyl-alpha-D-glucosamine 1-phosphate (R05332, EC 2.3.1.157). Catalysed by bifunctional UDP-N-acetylglucosamine pyrophosphorylase / glucosamine-1-phosphate N-acetyltransferase: PSMK_26330.
Step 4: N-Acetyl-alpha-D-glucosamine 1-phosphate => UDP-N-acetyl-alpha-D-glucosamine. UTP + N-Acetyl-alpha-D-glucosamine 1-phosphate <=> Diphosphate + UDP-N-acetyl-alpha-D-glucosamine (R00416, EC 2.7.7.23). Catalysed by UDP-N-acetylglucosamine/UDP-N-acetylgalactosamine diphosphorylase: PSMK_26720; bifunctional UDP-N-acetylglucosamine pyrophosphorylase / glucosamine-1-phosphate N-acetyltransferase: PSMK_26330.
Step 5: UDP-N-acetyl-alpha-D-glucosamine => UDP-N-acetyl-3-(1-carboxyvinyl)-D-glucosamine. Phosphoenolpyruvate + UDP-N-acetyl-alpha-D-glucosamine <=> UDP-N-acetyl-3-(1-carboxyvinyl)-D-glucosamine + Orthophosphate (R00660, EC 2.5.1.7). Catalysed by UDP-N-acetylglucosamine 1-carboxyvinyltransferase: murA (PSMK_28350).
Step 6: UDP-N-acetyl-3-(1-carboxyvinyl)-D-glucosamine => UDP-N-acetylmuramate. UDP-N-acetylmuramate + NAD+ <=> UDP-N-acetyl-3-(1-carboxyvinyl)-D-glucosamine + NADH + H+ (R03191, EC 1.3.1.98). Catalysed by UDP-N-acetylmuramate dehydrogenase: murB (PSMK_07190). Alternatively: UDP-N-acetylmuramate + NADP+ <=> UDP-N-acetyl-3-(1-carboxyvinyl)-D-glucosamine + NADPH + H+ (R03192, EC 1.3.1.98). Catalysed by UDP-N-acetylmuramate dehydrogenase: murB.

ADP-LDmanHep biosynthesis, sedoheptulose-7P => ADP-LDmanHep (module M00064, partly present)
Step 1: Sedoheptulose 7-phosphate <=> D-glycero-beta-D-manno-Heptose 7-phosphate (R05645, EC 5.3.1.28). Catalysed by D-sedoheptulose 7-phosphate isomerase: gmhA (PSMK_28490).
Step 2: D-glycero-beta-D-manno-Heptose 7-phosphate => D-glycero-beta-D-manno-Heptose 1,7-bisphosphate. ATP + D-glycero-beta-D-manno-Heptose 7-phosphate <=> ADP + D-glycero-beta-D-manno-Heptose 1,7-bisphosphate (R05646, EC 2.7.1.167). Catalysed by D-beta-D-heptose 7-phosphate kinase / D-beta-D-heptose 1-phosphate adenosyltransferase: hldE (PSMK_02310).
Step 3: D-glycero-beta-D-manno-Heptose 1,7-bisphosphate => D-glycero-beta-D-manno-Heptose 1-phosphate. Reaction R05647. No gene is listed for this step.
Step 4: D-glycero-beta-D-manno-Heptose 1-phosphate => ADP-D-glycero-beta-D-manno-heptose. ATP + D-glycero-beta-D-manno-Heptose 1-phosphate <=> Diphosphate + ADP-D-glycero-beta-D-manno-heptose (R05644, EC 2.7.7.70). Catalysed by D-beta-D-heptose 7-phosphate kinase / D-beta-D-heptose 1-phosphate adenosyltransferase: hldE.
Step 5: ADP-D-glycero-beta-D-manno-heptose <=> ADP-L-glycero-beta-D-manno-heptose (R05176, EC 5.1.3.20). Catalysed by ADP-L-glycero-D-manno-heptose 6-epimerase: hldD (PSMK_25680).

UDP-ManNAc3NAcA biosynthesis, UDP-GlcNAc => UDP-ManNAc3NAcA (module M01035, partly present)
Step 1: UDP-N-acetyl-alpha-D-glucosamine => UDP-N-acetyl-2-amino-2-deoxy-D-glucuronate. UDP-N-acetyl-alpha-D-glucosamine + 2 NAD+ + H2O <=> UDP-N-acetyl-2-amino-2-deoxy-D-glucuronate + 2 NADH + 2 H+ (R00421, EC 1.1.1.136). Catalysed by UDP-N-acetyl-D-glucosamine dehydrogenase: PSMK_00450.
Step 2: UDP-N-acetyl-2-amino-2-deoxy-D-glucuronate => UDP-2-acetamido-2-deoxy-alpha-D-ribo-hex-3-uluronate. Reaction R10140. No gene is listed for this step.
Step 3: UDP-2-acetamido-2-deoxy-alpha-D-ribo-hex-3-uluronate => UDP-2-acetamido-3-amino-2,3-dideoxy-alpha-D-glucuronate. UDP-2-acetamido-2-deoxy-alpha-D-ribo-hex-3-uluronate + L-Glutamate <=> UDP-2-acetamido-3-amino-2,3-dideoxy-alpha-D-glucuronate + 2-Oxoglutarate (R10141, EC 2.6.1.98). Catalysed by UDP-2-acetamido-2-deoxy-ribo-hexuluronate aminotransferase: PSMK_23730.
Step 4: UDP-2-acetamido-3-amino-2,3-dideoxy-alpha-D-glucuronate => UDP-2,3-diacetamido-2,3-dideoxy-alpha-D-glucuronate. Acetyl-CoA + UDP-2-acetamido-3-amino-2,3-dideoxy-alpha-D-glucuronate <=> CoA + UDP-2,3-diacetamido-2,3-dideoxy-alpha-D-glucuronate (R10100, EC 2.3.1.201). Catalysed by UDP-2-acetamido-3-amino-2,3-dideoxy-glucuronate N-acetyltransferase: PSMK_18720.
Step 5: UDP-2,3-diacetamido-2,3-dideoxy-alpha-D-glucuronate => UDP-2,3-diacetamido-2,3-dideoxy-alpha-D-mannuronate. Reaction R09600. No gene is listed for this step.

CMP-Leg5Ac7Ac biosynthesis, UDP-BacNAc4NAc => CMP-Leg5Ac7Ac (module M01011, partly present)
Step 1: UDP-N,N'-diacetylbacillosamine => 2,4-Diacetamido-2,4,6-trideoxy-D-mannopyranose. Reaction R10187. No gene is listed for this step.
Step 2: 2,4-Diacetamido-2,4,6-trideoxy-D-mannopyranose => N,N'-Diacetyllegionaminate. 2,4-Diacetamido-2,4,6-trideoxy-D-mannopyranose + Phosphoenolpyruvate + H2O <=> N,N'-Diacetyllegionaminate + Orthophosphate (R10304, EC 2.5.1.101). Catalysed by N,N'-diacetyllegionaminate synthase: PSMK_29840.
Step 3: N,N'-Diacetyllegionaminate => CMP-N,N'-diacetyllegionaminate. CTP + N,N'-Diacetyllegionaminate <=> CMP-N,N'-diacetyllegionaminate + Diphosphate (R10182, EC 2.7.7.82). Catalysed by CMP-N,N'-diacetyllegionaminic acid synthase: PSMK_03640.

Further reactions
D-Glucose 1-phosphate => CDP-glucose. CTP + D-Glucose 1-phosphate <=> Diphosphate + CDP-glucose (R00956, EC 2.7.7.33). Catalysed by glucose-1-phosphate cytidylyltransferase: rfbF (PSMK_02730).
CDP-3,6-dideoxy-D-glucose <=> CDP-3,6-dideoxy-D-mannose (R04266, EC 5.1.3.10). Catalysed by CDP-paratose 2-epimerase: PSMK_00110.
N-Acetyl-alpha-D-galactosamine 1-phosphate => UDP-N-acetyl-D-galactosamine. UTP + N-Acetyl-alpha-D-galactosamine 1-phosphate <=> Diphosphate + UDP-N-acetyl-D-galactosamine (R10183, EC 2.7.7.83). Catalysed by UDP-N-acetylglucosamine/UDP-N-acetylgalactosamine diphosphorylase: PSMK_26720.
Sedoheptulose 7-phosphate <=> D-glycero-alpha-D-manno-Heptose 7-phosphate (R09769, EC 5.3.1.28). Catalysed by D-sedoheptulose 7-phosphate isomerase: gmhA.
1,6-Anhydro-N-acetyl-beta-muramate => N-Acetylmuramic acid 6-phosphate. ATP + 1,6-Anhydro-N-acetyl-beta-muramate + H2O <=> ADP + N-Acetylmuramic acid 6-phosphate (R12755, EC 2.7.1.170). Catalysed by anhydro-N-acetylmuramic acid kinase: anmK_murQ (PSMK_23400).
dTDP-4-oxo-6-deoxy-D-glucose => dTDP-4-amino-4,6-dideoxy-D-galactose. dTDP-4-amino-4,6-dideoxy-D-galactose + 2-Oxoglutarate <=> dTDP-4-oxo-6-deoxy-D-glucose + L-Glutamate (R04438, EC 2.6.1.59). Catalysed by dTDP-4-amino-4,6-dideoxygalactose transaminase: wecE (PSMK_04300).
alpha-D-Glucose => alpha-D-Glucose 6-phosphate. ATP + alpha-D-Glucose <=> ADP + alpha-D-Glucose 6-phosphate (R01786, EC 2.7.1.2). Catalysed by glucokinase: glk (PSMK_28480).
UDP-glucuronate => UDP-D-xylose. UDP-glucuronate <=> UDP-D-xylose + CO2 (R01384, EC 4.1.1.35). Catalysed by UDP-glucuronate decarboxylase: PSMK_28650.
alpha-D-Galactose => alpha-D-Galactose 1-phosphate. ATP + alpha-D-Galactose <=> ADP + alpha-D-Galactose 1-phosphate (R01092, EC 2.7.1.6). Catalysed by galactokinase: galK (PSMK_17260).
GDP-4-dehydro-6-deoxy-D-mannose => GDP-L-fucose. GDP-L-fucose + NADP+ <=> GDP-4-dehydro-6-deoxy-D-mannose + NADPH + H+ (R05692, EC 1.1.1.271). Catalysed by GDP-L-fucose synthase: fcl (PSMK_23120).
UDP-N-acetyl-alpha-D-glucosamine <=> UDP-N-acetyl-D-mannosamine (R00420, EC 5.1.3.14). Catalysed by UDP-N-acetylglucosamine 2-epimerase (non-hydrolysing): PSMK_03630, wecB (PSMK_18770).
UDP-glucose <=> UDP-alpha-D-galactose (R00291, EC 5.1.3.2). Catalysed by UDP-glucose 4-epimerase: PSMK_03970, galE (PSMK_10690), galE (PSMK_18880), PSMK_22370.
dTDP-6-deoxy-beta-L-talose <=> dTDP-L-rhamnose (R10279, EC 5.1.3.25). Catalysed by dTDP-L-rhamnose 4-epimerase: PSMK_00120.
alpha-D-Glucose 6-phosphate <=> D-Fructose 6-phosphate (R13199, EC 5.3.1.9). Catalysed by glucose-6-phosphate isomerase: pgi (PSMK_27490).
D-Fructose => D-Fructose 6-phosphate. ATP + D-Fructose <=> ADP + D-Fructose 6-phosphate (R00760, EC 2.7.1.4). Catalysed by fructokinase: PSMK_03910.

Modules complete in this genome
CMP-KDO biosynthesis, ribulose-5P => CMP-KDO (M00063)
dTDP-L-Rha biosynthesis, Glc-1P => dTDP-L-Rha (M00793)
GDP-L-Fuc biosynthesis, GDP-Man => GDP-L-Fuc (M01016)
UDP-GlcA/GalA biosynthesis, UDP-Glc => UDP-GlcA => UDP-GalA (M00999)
GDP-D-Rha4N biosynthesis, Fru-6P => GDP-D-Rha4N (M01006)
GDP-Man biosynthesis, Fru-6P => GDP-Man (M01000)
